A KEGG organism pathway
Organism: Lactobacillus helveticus H9 (Prokaryotes > Bacteria > Bacilli > Lactobacillus)
Genes are placed on KEGG's reference pathway by orthology. The organism may not use every step.

Genes:
  LBH_1310: 5-Formyltetrahydrofolate cyclo-ligase [K01934; EC 6.3.3.2]
  LBH_0788: Dihydrofolate reductase [K00287; EC 1.5.1.3]
  glyA (LBH_0211): Serine hydroxymethyltransferase [K00600; EC 2.1.2.1]
  thyA (LBH_0787): Thymidylate synthase [K00560; EC 2.1.1.45]
  mmuM (LBH_0952): Homocysteine S-methyltransferase [K00547; EC 2.1.1.10]

Name of this pathway: Folate transport and metabolism - Lactobacillus helveticus H9
KEGG pathway lhh04981
Class: Organismal Systems > Digestive system
